# Terpenoid backbone biosynthesis - Thermoanaerobacter sp. RKWS2
KEGG pathway thez00900
Organism: Thermoanaerobacter sp. RKWS2 (Prokaryotes > Bacteria > Clostridia > Thermoanaerobacter)
The steps and any description are KEGG's general ones. This genome's genes are matched to them by orthology.
Only part of this genome's gene assignments is listed here.
Class: Metabolism > Metabolism of terpenoids and polyketides

[C10-C20 isoprenoid biosynthesis, bacteria (module M00364, partly present)]
1. Dimethylallyl diphosphate + Isopentenyl diphosphate => Geranyl diphosphate. Dimethylallyl diphosphate + Isopentenyl diphosphate <=> Diphosphate + Geranyl diphosphate (R01658, EC 2.5.1.1). Catalysed by geranylgeranyl diphosphate synthase, type II: OEI98_001299.
2. Geranyl diphosphate + Isopentenyl diphosphate => trans,trans-Farnesyl diphosphate. Geranyl diphosphate + Isopentenyl diphosphate <=> Diphosphate + trans,trans-Farnesyl diphosphate (R02003, EC 2.5.1.10). Catalysed by geranylgeranyl diphosphate synthase, type II: OEI98_001299.
3. trans,trans-Farnesyl diphosphate + Isopentenyl diphosphate => Geranylgeranyl diphosphate. trans,trans-Farnesyl diphosphate + Isopentenyl diphosphate <=> Diphosphate + Geranylgeranyl diphosphate (R02061, EC 2.5.1.29). Catalysed by geranylgeranyl diphosphate synthase, type II: OEI98_001299.

[Further reactions]
  Acetyl-CoA <=> Acetoacetyl-CoA. 2 Acetyl-CoA <=> CoA + Acetoacetyl-CoA (R00238, EC 2.3.1.9). Catalysed by acetyl-CoA C-acetyltransferase: OEI98_000615.
  2-C-Methyl-D-erythritol 4-phosphate => 4-(Cytidine 5'-diphospho)-2-C-methyl-D-erythritol. 2-C-Methyl-D-erythritol 4-phosphate + CTP <=> 4-(Cytidine 5'-diphospho)-2-C-methyl-D-erythritol + Diphosphate (R05633, EC 2.7.7.60). Catalysed by 2-C-methyl-D-erythritol 4-phosphate cytidylyltransferase: ispD (OEI98_002502).
  2-Phospho-4-(cytidine 5'-diphospho)-2-C-methyl-D-erythritol => 2-C-Methyl-D-erythritol 2,4-cyclodiphosphate. 2-Phospho-4-(cytidine 5'-diphospho)-2-C-methyl-D-erythritol <=> 2-C-Methyl-D-erythritol 2,4-cyclodiphosphate + CMP (R05637, EC 4.6.1.12). Catalysed by 2-C-methyl-D-erythritol 2,4-cyclodiphosphate synthase: ispF (OEI98_002499).
  2-C-Methyl-D-erythritol 2,4-cyclodiphosphate => 1-Hydroxy-2-methyl-2-butenyl 4-diphosphate. 2-C-Methyl-D-erythritol 2,4-cyclodiphosphate + 2 Reduced ferredoxin <=> 1-Hydroxy-2-methyl-2-butenyl 4-diphosphate + H2O + 2 Oxidized ferredoxin (R08689, EC 1.17.7.1). Catalysed by (E)-4-hydroxy-3-methylbut-2-enyl-diphosphate synthase: ispG (OEI98_001407).
  2-C-Methyl-D-erythritol 2,4-cyclodiphosphate => 1-Hydroxy-2-methyl-2-butenyl 4-diphosphate. 1-Hydroxy-2-methyl-2-butenyl 4-diphosphate + H2O + Oxidized flavodoxin <=> 2-C-Methyl-D-erythritol 2,4-cyclodiphosphate + Reduced flavodoxin (R10859, EC 1.17.7.3). Catalysed by (E)-4-hydroxy-3-methylbut-2-enyl-diphosphate synthase: ispG.
